A KEGG organism pathway
Organism: Gardnerella vaginalis ATCC 14019 (Prokaryotes > Bacteria > Actinomycetota > Gardnerella)
Projected from a reference pathway through KEGG orthologs, so not all of it need apply to this organism.

[Reactions]
- L-Glutamate => L-Glutamine. ATP + L-Glutamate + Ammonia <=> ADP + Orthophosphate + L-Glutamine (R00253, EC 6.3.1.2). Catalysed by glutamine synthetase: glnA (HMPREF0421_20521), glnA (HMPREF0421_20432).
- L-Glutamine => Ammonia + L-Glutamate. L-Glutamine + H2O <=> L-Glutamate + Ammonia (R00256, EC 6.3.5.5). Catalysed by carbamoyl-phosphate synthase large subunit: carB (HMPREF0421_20758); carbamoyl-phosphate synthase small subunit: carA (HMPREF0421_20757).
- L-Glutamine => Carbamoyl phosphate. 2 ATP + L-Glutamine + HCO3- + H2O <=> 2 ADP + Orthophosphate + L-Glutamate + Carbamoyl phosphate (R00575, EC 6.3.5.5). Catalysed by carbamoyl-phosphate synthase large subunit: carB; carbamoyl-phosphate synthase small subunit: carA.
- L-Glutamine => D-Glucosamine 6-phosphate. L-Glutamine + D-Fructose 6-phosphate <=> L-Glutamate + D-Glucosamine 6-phosphate (R00768, EC 2.6.1.16). Catalysed by glutamine---fructose-6-phosphate transaminase (isomerizing): glmS (HMPREF0421_20924).
- L-Glutamine => 5-Phosphoribosylamine. 5-Phosphoribosylamine + Diphosphate + L-Glutamate <=> L-Glutamine + 5-Phospho-alpha-D-ribose 1-diphosphate + H2O (R01072, EC 2.4.2.14). Catalysed by amidophosphoribosyltransferase: purF (HMPREF0421_20875).
- L-Alanine <=> Pyruvate. L-Alanine + 2-Oxoglutarate <=> Pyruvate + L-Glutamate (R00258, EC 2.6.1.2). Catalysed by alanine-synthesizing transaminase: HMPREF0421_20226, HMPREF0421_20798.
- L-Aspartate <=> Oxaloacetate. L-Aspartate + 2-Oxoglutarate <=> Oxaloacetate + L-Glutamate (R00355, EC 2.6.1.1). Catalysed by aspartate aminotransferase: HMPREF0421_20325.
- L-Aspartate => N6-(1,2-Dicarboxyethyl)-AMP. GTP + IMP + L-Aspartate <=> GDP + Orthophosphate + N6-(1,2-Dicarboxyethyl)-AMP (R01135, EC 6.3.4.4). Catalysed by adenylosuccinate synthase: purA (HMPREF0421_20055).
- N6-(1,2-Dicarboxyethyl)-AMP => Fumarate. N6-(1,2-Dicarboxyethyl)-AMP <=> Fumarate + AMP (R01083, EC 4.3.2.2). Catalysed by adenylosuccinate lyase: HMPREF0421_20644.
- L-Aspartate => N-Carbamoyl-L-aspartate. Carbamoyl phosphate + L-Aspartate <=> Orthophosphate + N-Carbamoyl-L-aspartate (R01397, EC 2.1.3.2). Catalysed by aspartate carbamoyltransferase catalytic subunit: pyrB (HMPREF0421_20748).
- L-Aspartate => N-(L-Arginino)succinate. ATP + L-Citrulline + L-Aspartate <=> AMP + Diphosphate + N-(L-Arginino)succinate (R01954, EC 6.3.4.5). Catalysed by argininosuccinate synthase: argG (HMPREF0421_20588).
- N-(L-Arginino)succinate => Fumarate. N-(L-Arginino)succinate <=> Fumarate + L-Arginine (R01086, EC 4.3.2.1). Catalysed by argininosuccinate lyase: argH (HMPREF0421_20589).

Name of this pathway: Alanine, aspartate and glutamate metabolism - Gardnerella vaginalis ATCC 14019
KEGG pathway gvg00250
Class: Metabolism > Amino acid metabolism
